One subsystem of genericHuman (SysBioChalmers/LiverCellMetabolismSimulation), a genome-scale metabolic model of Homo sapiens: 71 reactions and 75 genes.

reaction | equation | compartment | EC | gene rule | PMID
HMR_4030 | ADP + CTP <-> ATP + CDP | mitochondrion | 2.7.4.6 | NME1-NME2 or NME3 or NME4 or NME5 or ENSG00000123009 or NME7 or NME6 or NME1 or NME2 | -
HMR_4670 | ADP + dCTP <-> ATP + dCDP | cytosol | 2.7.4.6 | NME1-NME2 or NME3 or NME4 or NME5 or ENSG00000123009 or NME7 or NME6 or NME1 or NME2 | -
HMR_4512 | ADP + dCDP <-> ATP + dCMP | cytosol | 2.7.4.14 | CMPK1 | -
HMR_4510 | dCMP + H2O -> deoxycytidine + Pi | cytosol | 3.1.3.5 | ACP3 or NT5C2 or NT5C1A or NT5C3A or NT5C or NT5E or NT5C3B or RBAK or NT5C1B or NT5M | -
HMR_4513 | ATP + deoxycytidine -> ADP + dCMP | cytosol | 2.7.1.74 | DCK | -
HMR_4514 | deoxycytidine + H2O -> deoxyuridine + NH3 | cytosol | 3.5.4.14 | AICDA or CDA | -
HMR_6623 | deoxyuridine + dGTP -> dGDP + dUMP | cytosol | 2.7.1.21 | TK1 | -
HMR_4642 | dUMP + H2O -> deoxyuridine + Pi | cytosol | 3.1.3.- | NT5C or NT5M | -
HMR_4644 | 5,10-methylene-THF + dUMP <-> dihydrofolate + dTMP | cytosol | 2.1.1.45 | TYMS | -
HMR_4056 | dTMP + H2O -> Pi + thymidine | cytosol | 3.1.3.5, 3.1.3.35 | ACP3 or NT5C2 or NT5C1A or NT5C3A or NT5C or NT5E or NT5C3B or RBAK or NT5C1B or NT5M | -
HMR_4485 | 2-deoxy-D-ribose-1-phosphate + thymine <-> Pi + thymidine | cytosol | 2.4.2.1, 2.4.2.4 | TYMP or PNP | -
HMR_4637 | ADP + dTDP <-> ATP + dTMP | cytosol | 2.7.4.12, 2.7.4.9 | DTYMK | -
HMR_4675 | ATP + dUDP -> ADP + dUTP | mitochondrion | 2.7.4.6 | NME1-NME2 or NME3 or NME4 or NME5 or ENSG00000123009 or NME7 or NME6 or NME1 or NME2 | -
HMR_4643 | dUTP + H2O -> dUMP + PPi | mitochondrion | 3.6.1.23, 3.6.1.19 | ITPA or DUT | -
HMR_6621 | dUTP + H2O + oxidized thioredoxin <-> thioredoxin + UTP | mitochondrion | 1.17.4.1 | RRM2B or TXN or RRM1 or RRM2 | -
HMR_6615 | dADP + dTTP <-> dATP + dTDP | mitochondrion | 2.7.4.6 | NME1-NME2 or NME3 or NME4 or NME5 or ENSG00000123009 or NME7 or NME6 or NME1 or NME2 | -
HMR_6612 | dADP + dTDP <-> dATP + dTMP | mitochondrion | 2.7.4.9 | DTYMK | -
HMR_4484 | dTMP + H2O -> Pi + thymidine | mitochondrion | 3.1.3.5, 3.1.3.35 | ACP3 or NT5C2 or NT5C1A or NT5C3A or NT5C or NT5E or NT5C3B or RBAK or NT5C1B or NT5M | -
HMR_6616 | dADP + dTTP <-> dATP + dTDP | nucleus | 2.7.4.6 | NME1-NME2 or NME3 or NME4 or NME5 or ENSG00000123009 or NME7 or NME6 or NME1 or NME2 | -
HMR_6613 | dADP + dTDP <-> dATP + dTMP | nucleus | 2.7.4.9 | DTYMK | -
HMR_3793 | 2-methyl-3-oxopropanoate + alanine <-> D-3-amino-isobutanoate + pyruvate | mitochondrion | 2.6.1.40 | AGXT2 | -
HMR_3931 | H+ + NADPH + oxidized thioredoxin -> NADP+ + thioredoxin | cytosol | 1.8.1.9 | TXNRD2 or TXNRD3 or TXNRD1 | -
HMR_4008 | ADP + UDP <-> ATP + UMP | cytosol | 2.7.4.14, 2.7.4.4 | CMPK1 | -
HMR_3970 | H2O + UMP -> Pi + uridine | cytosol | 3.1.3.5 | NT5C3A | -
HMR_3969 | ITP + uridine -> IDP + UMP | cytosol | 2.7.1.48 | UCK1 or UCK2 | -
HMR_4579 | Pi + uridine <-> ribose-1-phosphate + uracil | cytosol | 2.4.2.3 | UPP2 or UPP1 | -
HMR_4343 | PRPP + uracil -> PPi + UMP | cytosol | 2.4.2.9 | UPRT | -
HMR_4345 | H+ + NADPH + uracil -> 5,6-Dihydrouracil + NADP+ | cytosol | 1.3.1.2 | DPYD | -
HMR_4346 | 5,6-Dihydrouracil + H2O -> 3-ureidopropionate | cytosol | 3.5.2.2 | DPYSL2 or DPYSL3 or DPYS | -
HMR_7744 | H2O + pseudouridine-5-phosphate <-> ribose-5-phosphate + uracil | cytosol | 4.2.1.70 | RPUSD4 | -
HMR_5299 | ATP + uridine -> ADP + UMP | cytosol | 2.7.1.48 | UCK1 or UCK2 or UCKL1 | -
HMR_5352 | dUTP + uridine -> dUDP + UMP | cytosol | 2.7.1.48 | UCK1 or UCK2 or UCKL1 | -
HMR_4673 | ADP + dUTP <-> ATP + dUDP | cytosol | 2.7.4.6 | NME1-NME2 or NME3 or NME4 or NME5 or ENSG00000123009 or NME7 or NME6 or NME1 or NME2 | -
HMR_4034 | 2 ATP + glutamine + H+ + H2O + HCO3- -> 2 ADP + carbamoyl-phosphate + glutamate + Pi | cytosol | 6.3.5.5 | CAD | -
HMR_4050 | N-carbamoyl-L-aspartate + Pi <-> aspartate + carbamoyl-phosphate | cytosol | 2.1.3.2 | CAD | -
HMR_4036 | orotidine-5-phosphate -> CO2 + UMP | cytosol | 4.1.1.23 | UMPS | -
HMR_4059 | H2O + UDP -> Pi + UMP | endoplasmic reticulum | 3.6.1.5, 3.6.1.6 | ENTPD2 or ENTPD1 or ENTPD3 or CANT1 or ENTPD5 or ENTPD8 or ENTPD4 or ENTPD6 | -
HMR_4060 | H2O + UDP -> Pi + UMP | compartment s | 3.6.1.5, 3.6.1.6 | ENTPD2 or ENTPD1 or ENTPD3 or CANT1 or ENTPD5 or ENTPD8 or ENTPD4 or ENTPD6 | -
HMR_4127 | H2O + UDP-glucose -> glucose-1-phosphate + UMP | cytosol | 3.6.1.8, 3.6.1.9, 3.6.1.45 | ENPP3 or NUDT14 or ENPP1 | -
HMR_4177 | CMP + H2O -> cytidine + Pi | cytosol | 3.1.3.5 | ACP3 or NT5C2 or NT5C1A or NT5C3A or NT5C or NT5E or NT5C3B or RBAK or NT5C1B or NT5M | -
HMR_4182 | cytidine + GTP -> CMP + GDP | cytosol | 2.7.1.- | FAM20B or FN3KRP or NOL9 or FN3K or FGGY | -
HMR_4580 | cytidine + H2O -> NH3 + uridine | cytosol | 3.5.4.5 | AICDA or CDA or APOBEC4 | -
HMR_4676 | cytidine + dUTP -> CMP + dUDP | cytosol | 2.7.1.48 | UCK1 or UCK2 or UCKL1 | -
HMR_4179 | CMP + H2O -> cytidine + Pi | compartment s | 3.1.3.5 | ACP3 or NT5C2 or NT5C1A or NT5C3A or NT5C or NT5E or NT5C3B or RBAK or NT5C1B or NT5M | -
HMR_4192 | CTP + H2O -> CDP + Pi | compartment s | 3.6.1.5 | ENTPD1 or ENTPD3 or ENTPD8 | -
HMR_4183 | CDP + H2O -> CMP + Pi | compartment s | 3.6.1.5 | ENTPD1 or ENTPD3 or ENTPD8 | -
HMR_4210 | PEP + UDP -> pyruvate + UTP | cytosol | 2.7.1.40 | PKM or PKLR | -
HMR_6627 | dTDP + PEP <-> dTTP + pyruvate | cytosol | 2.7.1.40 | PKM or PKLR | -
HMR_6614 | dADP + dTTP <-> dATP + dTDP | cytosol | 2.7.4.6 | NME1-NME2 or NME3 or NME4 or NME5 or ENSG00000123009 or NME7 or NME6 or NME1 or NME2 | -
HMR_4635 | ADP + dTTP <-> ATP + dTDP | cytosol | 2.7.4.6 | NME1-NME2 or NME3 or NME4 or NME5 or ENSG00000123009 or NME7 or NME6 or NME1 or NME2 | -
HMR_4006 | ADP + UTP <-> ATP + UDP | cytosol | 2.7.4.6 | NME1-NME2 or NME3 or NME4 or NME5 or ENSG00000123009 or NME7 or NME6 or NME1 or NME2 | -
HMR_4032 | ATP + NH3 + UTP -> ADP + CTP + Pi | cytosol | 6.3.4.2 | CTPS2 or CTPS1 | -
HMR_4028 | ADP + CTP <-> ATP + CDP | cytosol | 2.7.4.6 | NME1-NME2 or NME3 or NME4 or NME5 or ENSG00000123009 or NME7 or NME6 or NME1 or NME2 | -
HMR_4194 | ATP + glutamine + H2O + UTP -> ADP + CTP + glutamate + Pi | cytosol | 6.3.4.2 | CTPS2 or CTPS1 | -
HMR_4211 | H2O + UTP -> PPi + UMP | compartment s | 3.6.1.19 | ITPA | -
HMR_4470 | H+ + NADH + thymine -> dihydrothymine + NAD+ | cytosol | 1.3.1.2 | DPYD | -
HMR_4736 | dihydrothymine + H2O -> 3-ureidoisobutyrate | cytosol | 3.5.2.2 | DPYS | -
HMR_4819 | 3-ureidoisobutyrate + H2O -> CO2 + D-3-amino-isobutanoate + NH3 | cytosol | 3.5.1.6 | UPB1 | -
HMR_4471 | H+ + NADH + thymine -> dihydrothymine + NAD+ | mitochondrion | 1.3.1.2 | DPYD | -
HMR_4472 | H+ + NADPH + thymine -> dihydrothymine + NADP+ | cytosol | 1.3.1.2 | DPYD | -
HMR_4577 | orotidine-5-phosphate + PPi <-> orotate + PRPP | cytosol | 2.4.2.10 | UMPS | -
HMR_4575 | (S)-dihydroorotate [cytosol] + ubiquinone [mitochondrion] <-> orotate [cytosol] + ubiquinol [mitochondrion] | several | 1.3.5.2, 1.3.1.14 | DHODH | -
HMR_4608 | (S)-dihydroorotate + H2O <-> N-carbamoyl-L-aspartate | cytosol | 3.5.2.3 | CAD | -
HMR_4672 | dCTP + H2O -> dUTP + NH3 | cytosol | 3.5.4.13 | - | -
HMR_5415 | dADP + H2O + mitooxidized thioredoxin -> ADP + mitothioredoxin | mitochondrion | 1.17.4.1 | RRM2B or TXN or RRM1 or RRM2 | -
HMR_5417 | H+ + mitooxidized thioredoxin + NADPH -> mitothioredoxin + NADP+ | mitochondrion | 1.8.1.9 | TXNRD2 or TXNRD3 or TXNRD1 | -
HMR_6622 | thioredoxin + UTP -> dUTP + H2O + oxidized thioredoxin | nucleus | 1.17.4.1 | RRM2B or TXN or RRM1 or RRM2 | -
HMR_6624 | deoxyuridine + dGTP -> dGDP + dUMP | mitochondrion | 2.7.1.21 | TK2 | -
HMR_5416 | dGDP + H2O + mitooxidized thioredoxin -> GDP + mitothioredoxin | mitochondrion | 1.17.4.1 | RRM2B or TXN or RRM1 or RRM2 | -
HMR_8072 | 2-deoxy-D-ribose-1-phosphate + H2O -> deoxyribose + Pi | cytosol | - | - | -
HMR_8637 | cytosine + H2O -> NH3 + uracil | cytosol | - | - | -

Subsystem: Pyrimidine metabolism